A KEGG organism pathway
Organism: Escherichia coli O83:H1 NRG 857C (AIEC) (Prokaryotes > Bacteria > Enterobacteria > Escherichia)
Genes are placed on KEGG's reference pathway by orthology. The organism may not use every step.

Reaction sequence 1:
1) L-Glutamate => 4-Aminobutanoate. L-Glutamate <=> 4-Aminobutanoate + CO2 (R00261, EC 4.1.1.15). Catalysed by glutamate decarboxylase: NRG857_07375, NRG857_17475.
2) 4-Aminobutanoate <=> Succinate semialdehyde. 4-Aminobutanoate + 2-Oxoglutarate <=> Succinate semialdehyde + L-Glutamate (R01648, EC 2.6.1.19). Catalysed by 4-aminobutyrate aminotransferase / (S)-3-amino-2-methylpropionate transaminase / 5-aminovalerate transaminase: NRG857_13030.
3) Succinate semialdehyde => Succinate. Succinate semialdehyde + NAD+ + H2O <=> Succinate + NADH + H+ (R00713, EC 1.2.1.16, 1.2.1.24). Catalysed by succinate-semialdehyde dehydrogenase / glutarate-semialdehyde dehydrogenase: gabD (NRG857_13025); succinate-semialdehyde dehydrogenase: NRG857_07530. Alternatively: Succinate semialdehyde + NADP+ + H2O <=> Succinate + NADPH + H+ (R00714, EC 1.2.1.16, 1.2.1.79). Catalysed by succinate-semialdehyde dehydrogenase / glutarate-semialdehyde dehydrogenase: gabD; succinate-semialdehyde dehydrogenase: NRG857_07530.

Further reactions:
  Acetyl-CoA <=> Acetoacetyl-CoA. 2 Acetyl-CoA <=> CoA + Acetoacetyl-CoA (R00238, EC 2.3.1.9). Catalysed by acetyl-CoA C-acetyltransferase: NRG857_11285, NRG857_14050.
  Acetoacetyl-CoA <=> Acetoacetate. Acetoacetyl-CoA + Acetate <=> Acetoacetate + Acetyl-CoA (R01359, EC 2.8.3.8). Catalysed by acetate CoA/acetoacetate CoA-transferase alpha subunit: NRG857_11270; acetate CoA/acetoacetate CoA-transferase beta subunit: NRG857_11275; acetate CoA-transferase: NRG857_08485.
  Succinate <=> Fumarate. Quinone + Succinate <=> Hydroquinone + Fumarate (R02164, EC 1.3.5.1). Catalysed by succinate dehydrogenase flavoprotein subunit: sdhA (NRG857_03220); succinate dehydrogenase iron-sulfur subunit: sdhB (NRG857_03225); succinate dehydrogenase cytochrome b subunit: sdhC (NRG857_03210); succinate dehydrogenase membrane anchor subunit: sdhD (NRG857_03215); succinate dehydrogenase flavoprotein subunit: NRG857_21140; succinate dehydrogenase iron-sulfur subunit: NRG857_21135; succinate dehydrogenase subunit C: NRG857_21130; succinate dehydrogenase subunit D: NRG857_21125.
  Pyruvate => Acetyl-CoA. Acetyl-CoA + Formate <=> CoA + Pyruvate (R00212, EC 2.3.1.54). Catalysed by formate C-acetyltransferase: NRG857_04110, NRG857_15485.
  Pyruvate => (S)-2-Acetolactate. (S)-2-Acetolactate + CO2 <=> 2 Pyruvate (R00226, EC 2.2.1.6). Catalysed by acetolactate synthase I/II/III large subunit: NRG857_00400, NRG857_18310, NRG857_18720; acetolactate synthase I/III small subunit: ilvH (NRG857_00405), NRG857_18305; acetolactate synthase II small subunit: ilvM (NRG857_18725).
  Pyruvate => Acetyl-CoA. 2 Reduced ferredoxin + Acetyl-CoA + CO2 + 2 H+ <=> 2 Oxidized ferredoxin + Pyruvate + CoA (R01196, EC 1.2.7.1). Catalysed by pyruvate-ferredoxin/flavodoxin oxidoreductase: NRG857_06920.
  Butanal => Butanoyl-CoA. Butanal + CoA + NAD+ <=> Butanoyl-CoA + NADH + H+ (R01172, EC 1.2.1.10). Catalysed by acetaldehyde dehydrogenase / alcohol dehydrogenase: NRG857_06370.
  Butanoyl-CoA <=> Butanoic acid. Butanoyl-CoA + Acetate <=> Butanoic acid + Acetyl-CoA (R01179, EC 2.8.3.8). Catalysed by acetate CoA/acetoacetate CoA-transferase alpha subunit: NRG857_11270; acetate CoA/acetoacetate CoA-transferase beta subunit: NRG857_11275; acetate CoA-transferase: NRG857_08485.
  Crotonoyl-CoA <=> (S)-3-Hydroxybutanoyl-CoA. (S)-3-Hydroxybutanoyl-CoA <=> Crotonoyl-CoA + H2O (R03026, EC 4.2.1.150, 4.2.1.17). Catalysed by short-chain-enoyl-CoA hydratase: NRG857_21395; 3-hydroxyacyl-CoA dehydrogenase / enoyl-CoA hydratase / 3-hydroxybutyryl-CoA epimerase: fadJ (NRG857_11850); 3-hydroxyacyl-CoA dehydrogenase / enoyl-CoA hydratase / 3-hydroxybutyryl-CoA epimerase / enoyl-CoA isomerase: fadB (NRG857_19200).
  (S)-3-Hydroxybutanoyl-CoA <=> Acetoacetyl-CoA. (S)-3-Hydroxybutanoyl-CoA + NAD+ <=> Acetoacetyl-CoA + NADH + H+ (R01975, EC 1.1.1.35). Catalysed by 3-hydroxyacyl-CoA dehydrogenase / enoyl-CoA hydratase / 3-hydroxybutyryl-CoA epimerase: fadJ; 3-hydroxyacyl-CoA dehydrogenase / enoyl-CoA hydratase / 3-hydroxybutyryl-CoA epimerase / enoyl-CoA isomerase: fadB.
  (S)-3-Hydroxybutanoyl-CoA <=> (R)-3-Hydroxybutanoyl-CoA (R03276, EC 5.1.2.3). Catalysed by 3-hydroxyacyl-CoA dehydrogenase / enoyl-CoA hydratase / 3-hydroxybutyryl-CoA epimerase: fadJ; 3-hydroxyacyl-CoA dehydrogenase / enoyl-CoA hydratase / 3-hydroxybutyryl-CoA epimerase / enoyl-CoA isomerase: fadB.
  4-Hydroxybutanoic acid <=> Succinate semialdehyde. 4-Hydroxybutanoic acid + NAD+ <=> Succinate semialdehyde + NADH + H+ (R01644, EC 1.1.1.61). Catalysed by 4-hydroxybutyrate dehydrogenase / sulfolactaldehyde 3-reductase: NRG857_19350.

Compounds on the reference map, across all species:
Pyruvate; Acetyl-CoA; L-Glutamate; 2-Oxoglutarate; Succinate; Succinyl-CoA; Fumarate; Methanol; Butanoyl-CoA; Acetoacetate; Acetone; Succinate semialdehyde; Butanoic acid; Acetoacetyl-CoA; 4-Aminobutanoate; (S)-3-Hydroxy-3-methylglutaryl-CoA; (R)-Malate; Diacetyl; (R)-Acetoin; Crotonoyl-CoA; 4-Hydroxybutanoic acid; (R)-3-Hydroxybutanoate; (S)-3-Hydroxybutanoyl-CoA; Maleic acid; Butanal; (S)-Acetoin; Propan-2-ol; Vinylacetyl-CoA; Glutaconyl-1-CoA; Butanoylphosphate; 2-Hydroxyglutarate; (R,R)-Butane-2,3-diol; (S,S)-Butane-2,3-diol; 2-Hydroxyglutaryl-CoA; (R)-3-Hydroxybutanoyl-CoA; (R)-3-((R)-3-Hydroxybutanoyloxy)butanoate; (S)-2-Acetolactate; 1-Butanol; Poly-beta-hydroxybutyrate; 3-Butynoate; 3-Butyn-1-al; 3-Butyn-1-ol; 4-Hydroxybutyryl-CoA; Methyl acetate; meso-2,3-Butanediol; Propane; Butane

Name of this pathway: Butanoate metabolism - Escherichia coli O83:H1 NRG 857C (AIEC)
KEGG pathway eln00650
Class: Metabolism > Carbohydrate metabolism

Modules complete in this genome:
  GABA (gamma-Aminobutyrate) shunt (M00027)

Related pathways:
  Glycolysis / Gluconeogenesis; Citrate cycle (TCA cycle); Alanine, aspartate and glutamate metabolism; Arginine and proline metabolism; Pyruvate metabolism; Vitamin B6 metabolism
